Path2Models BMID000000140224: Phenylalanine metabolism
Organism: Polynucleobacter necessarius subsp. asymbioticus (strain DSM 18221 / CIP 109841 / QLW-P1DMWA-1)
9 reactions and 7 genes.
The model assigns no subsystems; reactions are grouped by the KEGG pathway of their KEGG reaction, so a group may be only a fragment of its pathway. Arrows are two-way because the pipeline did not curate directions.

- 2-oxoglutarate + L-phenylalanine ⇌ keto-phenylpyruvate + L-glutamate in the intracellular. L-Phenylalanine:2-oxoglutarate aminotransferase (EC 2.6.1.1, 2.6.1.24, 2.6.1.42, 2.6.1.5, 2.6.1.57, 2.6.1.58, 2.6.1.60, 2.6.1.7, 2.6.1.9), encoded by PNUC_RS07820 or hisC or hisC. KEGG R00694.
- H2O + NAD(+) + L-phenylalanine ⇌ H(+) + NADH(2-) + NH4(+) + keto-phenylpyruvate in the intracellular. L-phenylalanine:NAD+ oxidoreductase (deaminating) (EC 1.4.1.20, 1.4.1.9), encoded by hisC or hisC or PNUC_RS07820. KEGG R00688.
- H(+) + NADH(2-) + 3-oxoadipyl-CoA(5-) ⇌ 3-hydroxyadipyl-CoA + NAD(+) in the intracellular. (S)-3-hydroxyacyl-CoA:NAD+ oxidoreductase (EC 1.1.1.157, 1.1.1.35), encoded by PNUC_RS03915. KEGG R06941.
- H2O + 2,3-didehydroadipoyl-CoA ⇌ 3-hydroxyadipyl-CoA in the intracellular. (3S)-3-hydroxyacyl-CoA hydro-lyase (EC 4.2.1.17), encoded by PNUC_RS08130. KEGG R06942.
- H(+) + H2O + 2-phenylacetamide ⇌ H(+) + NH4(+) + phenylacetate in the intracellular. 2-phenylacetamide amidohydrolase (EC 3.5.1.4), encoded by PNUC_RS06225. KEGG R02540.
- H2O + dioxygen + L-phenylalanine ⇌ NH4(+) + keto-phenylpyruvate + hydrogen peroxide in the intracellular. L-Phenylalanine:oxygen oxidoreductase (deaminating) (EC 1.4.3.2), encoded by hisC or hisC or PNUC_RS07820. KEGG R00689.
- pyruvate + L-phenylalanine ⇌ keto-phenylpyruvate + L-alanine zwitterion in the intracellular. L-phenylalanine:pyruvate aminotransferase (EC 2.6.1.58), encoded by hisC or hisC or PNUC_RS07820. KEGG R00692.
- benzoate + glycine ⇌ N-benzoylglycine + H2O in the intracellular. N-Benzoylglycine amidohydrolase (EC 3.5.1.32), encoded by PNUC_RS00830. KEGG R01424.
- dioxygen + L-phenylalanine ⇌ CO(2) + 2-phenylacetamide in the intracellular. L-Phenylalanine:oxygen 2-oxidoreductase (decarboxylating) (EC 1.11.1.21, 1.11.1.7), encoded by katG. KEGG R00698.